One subsystem of gapfilled_cpd11462_c0 (C-CoMP-STC/GEM-mit1002), a genome-scale metabolic model of an organism or community that the file does not name: 3 reactions and 1 gene.
The model file names no subsystems; reactions are grouped by the subsystem or pathway that their identifiers have in BiGG, VMH, KEGG or MetaCyc, so a group may be only a fragment of its pathway.

1. 1D-myo-Inositol 1-phosphate phosphohydrolase, EC 3.1.3.25
   H2O + Inositol 1-phosphate => Phosphate + L-Inositol  (cytosol)
   Genes: 2709

2. 1D-myo-Inositol 4-phosphate phosphohydrolase, EC 3.1.3.25
   H2O + Inositol 4-phosphate => Phosphate + L-Inositol  (cytosol)
   Genes: 2709

3. 3D-(3,5/4)-Trihydroxycyclohexane-1,2-dione acylhydrolase (decyclizing), EC 3.7.1.-, 3.7.1.22
   H+ + 5-Deoxy glucuronic acid => H2O + DKDI  (cytosol)

Subsystem: Inositol phosphate metabolism